One subsystem of 1659.4 (emmamglass/PATHGENN), a genome-scale metabolic model of Actinomyces israelii: 23 reactions and 22 genes.
The model file names no subsystems; reactions are grouped by the subsystem or pathway that their identifiers have in BiGG, VMH, KEGG or MetaCyc, so a group may be only a fragment of its pathway.
Identifiers like air:NCTC12972_01551 are KEGG genes, often of other species, which seem to stand in for this genome's matching genes.

1. Homoserine O-Succinyltransferase, EC 2.3.1.46
   Succinyl-CoA + L-Homoserine => O-Succinyl-L-homoserine + CoA  (cytosol)
   Genes: air:NCTC12972_01551

2. Acetyl-CoA:L-homoserine O-acetyltransferase, EC 2.3.1.31
   Acetyl-CoA + L-Homoserine => O-Acetyl-L-homoserine + CoA  (cytosol)
   Genes: air:NCTC12972_01551

3. O-Acetyl-L-Homoserine:Hydrogen Sulfide S-(3-Amino-3-Carboxypropyl)Transferase, EC 2.5.1.49, 4.2.99.10
   H2S + O-Acetyl-L-homoserine => Acetate + Homocysteine  (cytosol)
   Genes: air:NCTC12972_01550

4. 5-Methyltetrahydropteroyltriglutamate---Homocysteine S-Methyltransferase, EC 2.1.1.14
   Homocysteine + 5-Methyltetrahydropteroyltri-L-glutamate => Tetrahydropteroyltri-L-glutamate + L-Methionine  (cytosol)
   Genes: gry:D7I44_01340 or air:NCTC12972_01714

5. Methionine Adenosyltransferase, EC 2.5.1.6
   L-Methionine + H2O + ATP => S-Adenosyl-L-methionine + Phosphate + PPi + H+  (cytosol)
   Genes: air:NCTC12972_00810

6. DNA (cytosine-5-)-methyltransferase, EC 2.1.1.37
   DNA cytosine + S-Adenosyl-L-methionine <=> DNA 5-methylcytosine + S-Adenosyl-homocysteine + H+  (cytosol)
   Genes: dsw:QR90_05065 or ana:all0934

7. S-Adenosyl-L-homocysteine homocysteinylribohydrolase, EC 3.2.2.9
   H2O + S-Adenosyl-homocysteine <=> S-Ribosylhomocysteine + Adenine  (cytosol)
   Genes: air:NCTC12972_01967 or bfm:BP422_16595

8. 5'-methylthioadenosine nucleosidase, EC 3.2.2.16, 3.2.2.9
   5-Methylthioadenosine + H2O <=> 5-Methylthio-D-ribose + Adenine  (cytosol)
   Genes: air:NCTC12972_01967 or bfm:BP422_16595

9. S-(5-deoxy-D-ribos-5-yl)-L-homocysteine homocysteine-lyase[(4S)-4,5-dihydroxypentan-2,3-dione-forming], EC 4.4.1.21
   S-Ribosylhomocysteine => N-(3-Oxododecanoyl)homoserine lactone + Homocysteine  (cytosol)
   Genes: air:NCTC12972_01972

10. Serine Acetyltransferase, EC 2.3.1.30
   Acetyl-CoA + L-Serine <=> CoA + O-Acetyl-L-serine  (cytosol)
   Genes: air:NCTC12972_01222 or mpl:Mpal_1220

11. Cysteine Synthase, EC 2.5.1.47, 2.5.1.65
   H2S + O-Acetyl-L-serine => Acetate + L-Cysteine  (cytosol)
   Genes: air:NCTC12972_01221

12. CGT, EC 2.6.1.1, 2.6.1.3
   Mercaptopyruvate + L-Glutamate <=> 2-Oxoglutarate + L-Cysteine  (cytosol)
   Genes: air:NCTC12972_01503 or tim:GMBLW1_41210

13. L-Cysteate:2-oxoglutarate aminotransferase, EC 2.6.1.1
   L-Cysteate + 2-Oxoglutarate <=> 3-Sulfopyruvate + L-Glutamate  (cytosol)
   Genes: air:NCTC12972_01503 or tim:GMBLW1_41210

14. 3-Sulfino-L-Alanine:2-Oxoglutarate Aminotransferase, EC 2.6.1.1
   3-Sulfinoalanine + 2-Oxoglutarate <=> 3-Sulfinopyruvate + L-Glutamate  (cytosol)
   Genes: air:NCTC12972_01503 or tim:GMBLW1_41210

15. (R)-2-hydroxyacid:NAD+ oxidoreductase, EC 1.1.1.272, 1.1.1.337
   (2R)-3-Sulfolactate + NAD <=> NADH + H+ + 3-Sulfopyruvate  (cytosol)
   Genes: air:NCTC12972_00315

16. L-Cysteine Hydrogen-Sulfide-Lyase (Deaminating; Pyruvate-Forming), EC 4.1.99.1, 4.4.1.1, 4.4.1.28
   H2O + L-Cysteine => NH3 + Pyruvate + H+ + H2S  (cytosol)
   Genes: air:NCTC12972_00557 or tez:BKM78_06195

17. L-Cystine L-Cysteine-Lyase (Deaminating), EC 4.4.1.1, 4.4.1.8
   L-Cystine + H2O <=> Thiocysteine + NH3 + Pyruvate  (cytosol)
   Genes: air:NCTC12972_00557 or tez:BKM78_06195

18. 3-Mercaptopyruvate:cyanide sulfurtransferase, EC 2.8.1.2
   Sulfite + Mercaptopyruvate <=> Pyruvate + H2S2O3  (cytosol)
   Genes: air:NCTC12972_00088

19. L-Serine hydro-lyase (deaminating), EC 4.3.1.17
   L-Serine <=> Dehydroalanine + H2O  (cytosol)
   Genes: air:NCTC12972_01982

20. 3-Mercaptolactate:NAD+ oxidoreductase, EC 1.1.1.27
   3-Mercaptolactate + NAD <=> NADH + H+ + Mercaptopyruvate  (cytosol)
   Genes: air:NCTC12972_00591

21. Beta-cystathionase, EC 4.4.1.8
   (2R)-2-azaniumyl-4-{[(2R)-2-azaniumyl-2-carboxylatoethyl]sulfanyl}butanoate + H2O => NH3 + Pyruvate + Homocysteine  (cytosol)
   Genes: air:NCTC12972_00557 or tez:BKM78_06195

22. Putrescine Aminopropyltransferase, EC 2.5.1.16
   S-Adenosylmethioninamine + Putrescine <=> Spermidine + H+ + 5-Methylthioadenosine  (cytosol)
   Genes: pagr:E2H98_01860

23. S-Adenosylmethioninamine:Spermidine 3-Aminopropyltransferase, EC 2.5.1.16, 2.5.1.22
   Spermine + H+ + 5-Methylthioadenosine <=> Spermidine + S-Adenosylmethioninamine  (cytosol)
   Genes: pagr:E2H98_01860

Subsystem: Cysteine and methionine metabolism